91892.16 (emmamglass/PATHGENN): Nitrotoluene degradation
Organism: Legionella pneumophila subsp. fraseri
4 reactions and 2 genes.
The model file names no subsystems; reactions are grouped by the subsystem or pathway that their identifiers have in BiGG, VMH, KEGG or MetaCyc, so a group may be only a fragment of its pathway.
The model names genes by KEGG entries, such as lpu:LPE509_00301. These are probably homologs, not this organism's own genes.

- Trinitrotoluene + 2 NADPH + 2 H+ ⇌ 4-Hydroxylamino-2,6-dinitrotoluene + H2O + 2 NADP in the cytosol. rxn07804 (EC 1.-.-.-), encoded by lpu:LPE509_00301.
- 2 NADH + 2 H+ + Trinitrotoluene ⇌ H2O + 2 NAD + 4-Hydroxylamino-2,6-dinitrotoluene in the cytosol. rxn07807 (EC 1.-.-.-), encoded by lpu:LPE509_00301.
- 2 NADH + 2 H+ + Trinitrotoluene ⇌ 2-Hydroxylamino-4,6-dinitrotoluene + H2O + 2 NAD in the cytosol. rxn07832 (EC 1.-.-.-), encoded by lpu:LPE509_00301.
- 2,4-Diamino-6-nitrotoluene + Acetyl-CoA → 4-Acetamido-2-amino-6-nitrotoluene + CoA in the cytosol. acetyl-CoA:2,4-diamino-6-nitrotoluene N-acetyltransferase (EC 2.3.1.5), encoded by mhib:MHIB_33190.

Genes: lpu:LPE509_00301, mhib:MHIB_33190